One subsystem of PlantCoreMetabolism v2.0.0 (cropsinsilico/tissue-specific-FBA-models), a genome-scale metabolic model of an organism or community that the file does not name: 7 reactions.

1. DAHPSYN-RXN:2-dehydro-3-deoxyphosphoheptonate aldolase, EC 2.5.1.54
   PHOSPHO-ENOL-PYRUVATE + ERYTHROSE-4P + H2O => 3-DEOXY-D-ARABINO-HEPTULOSONATE-7-P + Pi  (plastid)

2. 3-DEHYDROQUINATE-SYNTHASE-RXN:NIL, EC 4.2.3.4
   3-DEOXY-D-ARABINO-HEPTULOSONATE-7-P => 5-Dehydroquinate + Pi  (plastid)

3. 3-DEHYDROQUINATE-DEHYDRATASE-RXN:NIL, EC 4.2.1.10
   5-Dehydroquinate => H+ + H2O + 3-DEHYDRO-SHIKIMATE  (plastid)

4. SHIKIMATE-5-DEHYDROGENASE-RXN:Shikimate 5-dehydrogenase, EC 1.1.1.25
   3-DEHYDRO-SHIKIMATE + NADPH + 2 H+ => NADP + Shikimate  (plastid)

5. SHIKIMATE-KINASE-RXN:shikimate-kinase, EC 2.7.1.71
   0.1 aATP + Shikimate + 0.9 ATP => SHIKIMATE-5P + 0.2 aADP + 0.8 ADP + 0.9 H+  (plastid)

6. 2.5.1.19-RXN:NIL
   PHOSPHO-ENOL-PYRUVATE + SHIKIMATE-5P => 3-ENOLPYRUVYL-SHIKIMATE-5P + Pi  (plastid)

7. CHORISMATE-SYNTHASE-RXN:Chorismate synthase, EC 4.2.3.5
   3-ENOLPYRUVYL-SHIKIMATE-5P => Chorismate + Pi  (plastid)

Subsystem: chorismatebiosynthesis